Phenylalanine metabolism in Acinetobacter baumannii MDR TJ
Subsystem of AGORA2 Acinetobacter baumannii MDR TJ, a genome-scale metabolic model of Acinetobacter baumannii MDR TJ, version 2.01. It holds 18 reactions and 25 genes.

1. 3-deoxy-D-arabino-heptulosonate 7-phosphate synthetase, EC 4.1.2.15
   D-Erythrose 4-phosphate + H2O + Phosphoenolpyruvate => 2-Dehydro-3-deoxy-D-arabino-heptonate 7-phosphate + phosphate  (cytosol)
   Genes: (ABTJ_RS08320 or ABTJ_RS09930) and unknown genes
   MetaNetX MNXR1486

2. 3-dehydroquinate synthase, EC 4.2.3.4
   2-Dehydro-3-deoxy-D-arabino-heptonate 7-phosphate => 3-Dehydroquinate + phosphate  (cytosol)
   Genes: ABTJ_RS01495
   MetaNetX MNXR1594

3. 3-dehydroquinate dehydratase, irreversible, EC 4.2.1.10
   3-Dehydroquinate => 3-Dehydroshikimate + H2O  (cytosol)
   Genes: ABTJ_RS08440 or ABTJ_RS07750
   MetaNetX MNXR55233

4. 3-Dehydroshikimate hydro-lyase, EC 4.2.1.118
   3-Dehydroshikimate => Protocatechuate + H2O  (cytosol)
   Genes: ABTJ_RS08445
   MetaNetX MNXR68718

5. shikimate dehydrogenase, EC 1.1.1.25
   3-Dehydroshikimate + H+ + NADPH <=> NADP+ + Shikimate  (cytosol)
   Genes: ABTJ_RS01885
   MetaNetX MNXR55917

6. shikimate kinase, EC 2.7.1.71
   ATP + Shikimate => ADP + H+ + Shikimate 5-phosphate  (cytosol)
   Genes: 889738.3.543_1.peg
   MetaNetX MNXR4842

7. 3-phosphoshikimate 1-carboxyvinyltransferase, EC 2.5.1.19
   Phosphoenolpyruvate + Shikimate 5-phosphate <=> 5-O-(1-Carboxyvinyl)-3-phosphoshikimate + phosphate  (cytosol)
   Genes: 889738.3.1459_23_6.peg
   MetaNetX MNXR4464

8. chorismate synthase, EC 4.2.3.5
   5-O-(1-Carboxyvinyl)-3-phosphoshikimate => chorismate + phosphate  (cytosol)
   Genes: 889738.3.2189_9.peg
   MetaNetX MNXR1160

9. chorismate mutase, EC 5.4.99.5
   chorismate => Prephenate  (cytosol)
   Genes: 889738.3.1458_10_13.peg
   MetaNetX MNXR1159

10. L-arogenate:2-oxoglutarate aminotransferase, EC 2.6.1.57
   L-Arogenate + Oxaloacetate <=> L-aspartate + Prephenate  (cytosol)
   Genes: 889738.3.1439_21.peg or 889738.3.152_16.peg or 889738.3.1801_21.peg or 889738.3.21_21.peg or 889738.3.2453_21.peg or 889738.3.2468_21.peg or 889738.3.289_21.peg or 889738.3.3330_20.peg or 889738.3.355_21.peg
   MetaNetX MNXR8691

11. prephenate dehydratase, EC 4.2.1.51
   H+ + Prephenate => CO2 + H2O + keto-phenylpyruvate  (cytosol)
   Genes: 889738.3.1458_10_13.peg
   MetaNetX MNXR4404

12. Phenylalanine Transaminase, EC 2.6.1.1, 2.6.1.42, 2.6.1.5, 2.6.1.57, 2.6.1.58, 2.6.1.9
   2-Oxoglutarate + L-phenylalanine <=> L-glutamate + keto-phenylpyruvate  (cytosol)
   Genes: 889738.3.1439_21.peg or 889738.3.152_16.peg or 889738.3.1801_21.peg or 889738.3.21_21.peg or 889738.3.2453_21.peg or 889738.3.2468_21.peg or 889738.3.289_21.peg or 889738.3.3330_20.peg or 889738.3.355_21.peg
   Rhea 25155; KEGG R00694; MetaNetX MNXR102631

13. Phenylpyruvate:Oxygen Oxidoreductase (Hydroxylating, Decarboxylating), EC 1.13.11.27
   O2 + keto-phenylpyruvate => 2-Hydroxyphenylacetate + CO2  (cytosol)
   Genes: ABTJ_RS00325
   Rhea 31110; KEGG R01372; MetaNetX MNXR103126

14. Quinate:pyrroloquinoline-quinone 5-oxidoreductase, EC 1.1.99.25
   Pyrroloquinoline-quinone + Quinate => 3-Dehydroquinate + Reduced pyrroloquinoline-quinone  (cytosol)
   Genes: ABTJ_RS08455 or ABTJ_RS15235
   MetaNetX MNXR84091

15. Phenylacetaldehyde:NAD+ Oxidoreductase Phenylalanine Metabolism Styrene Degradation, EC 1.2.1.5
   H2O + NAD+ + phenylacetaldehyde => 2 H+ + NADH + phenylacetate  (cytosol)
   Genes: ABTJ_RS08585
   MetaNetX MNXR652

16. Phenylacetate Coenzyme A Ligase, EC 6.2.1.30
   ATP + CoA + phenylacetate => AMP + phenylacetyl-CoA(4-) + Diphosphate  (cytosol)
   Genes: ABTJ_RS11640
   Rhea 20959; KEGG R02539; MetaNetX MNXR102315

17. predicted multicomponent oxygenase/reductase subunit for phenylacetic acid degradation, EC 1.14.13.149
   H2O + O2 + phenylacetyl-CoA(4-) => cis-dihydrodiol derivative of phenylacetyl-CoA  (cytosol)

18. Beta-ketoadipyl-CoA thiolase, EC 2.3.1.16
   CoA + cis-dihydrodiol derivative of phenylacetyl-CoA + H2O => Acetyl-CoA + 3-hydroxyadipyl-CoA  (cytosol)